A KEGG organism pathway
Organism: Christiangramia flava (Prokaryotes > Bacteria > Bacteroidota > Christiangramia) (part 4 of 6)
Derived from the reference map by orthology, which does not show that the pathway is active here.

Reaction sequence 64 (genes listed for only part of it):
Step 2: 5,10-Methylenetetrahydrofolate <=> 5,10-Methenyltetrahydrofolate. 5,10-Methylenetetrahydrofolate + NADP+ <=> 5,10-Methenyltetrahydrofolate + NADPH (R01220, EC 1.5.1.5). Catalysed by methylenetetrahydrofolate dehydrogenase (NADP+) / methenyltetrahydrofolate cyclohydrolase: GRFL_0756.
Step 3: 5,10-Methenyltetrahydrofolate <=> 10-Formyltetrahydrofolate. 5,10-Methenyltetrahydrofolate + H2O <=> 10-Formyltetrahydrofolate + H+ (R01655, EC 3.5.4.9). Catalysed by methylenetetrahydrofolate dehydrogenase (NADP+) / methenyltetrahydrofolate cyclohydrolase: GRFL_0756.
Step 4: 10-Formyltetrahydrofolate <=> Tetrahydrofolate. Reaction R00943. No gene is listed for this step.

Reaction sequence 65:
Step 1: Phosphoenolpyruvate <=> Oxaloacetate. Orthophosphate + Oxaloacetate <=> H2O + Phosphoenolpyruvate + CO2 (R00345, EC 4.1.1.31). Catalysed by phosphoenolpyruvate carboxylase: GRFL_3177.
Step 2: Oxaloacetate <=> L-Aspartate. L-Aspartate + 2-Oxoglutarate <=> Oxaloacetate + L-Glutamate (R00355, EC 2.6.1.1). Catalysed by aspartate aminotransferase: GRFL_0668, GRFL_2207.
Step 3: L-Aspartate <=> Oxaloacetate. Reaction R00355 (GRFL_0668, GRFL_2207), as in step 2 of reaction sequence 65.
Step 4: Oxaloacetate <=> Phosphoenolpyruvate. Reaction R00341 (GRFL_1876), as in step 1 of reaction sequence 8.

Reaction sequence 66:
Step 1: Propanoyl-CoA <=> (S)-Methylmalonyl-CoA. ATP + Propanoyl-CoA + HCO3- <=> ADP + Orthophosphate + (S)-Methylmalonyl-CoA (R01859, EC 6.4.1.3). Catalysed by propionyl-CoA carboxylase beta subunit: GRFL_2863.
Step 2: (S)-Methylmalonyl-CoA <=> (R)-Methylmalonyl-CoA. (R)-Methylmalonyl-CoA <=> (S)-Methylmalonyl-CoA (R02765, EC 5.1.99.1). Catalysed by methylmalonyl-CoA/ethylmalonyl-CoA epimerase: GRFL_1422.
Step 3: (R)-Methylmalonyl-CoA <=> Succinyl-CoA (R00833, EC 5.4.99.2). Catalysed by methylmalonyl-CoA mutase: GRFL_2666, GRFL_2667.

Reaction sequence 67 (genes listed for only part of it):
Step 1: Pyruvate <=> (R)-2-Methylmalate. Reaction R07399. No gene is listed for this step.
Step 2: (R)-2-Methylmalate <=> 2-Methylmaleate. (R)-2-Methylmalate <=> 2-Methylmaleate + H2O (R03896, EC 4.2.1.35). Catalysed by 3-isopropylmalate/(R)-2-methylmalate dehydratase large subunit: GRFL_0160; 3-isopropylmalate/(R)-2-methylmalate dehydratase small subunit: GRFL_0161.
Step 3: 2-Methylmaleate <=> D-erythro-3-Methylmalate. 2-Methylmaleate + H2O <=> D-erythro-3-Methylmalate (R03898, EC 4.2.1.35). Catalysed by 3-isopropylmalate/(R)-2-methylmalate dehydratase large subunit: GRFL_0160; 3-isopropylmalate/(R)-2-methylmalate dehydratase small subunit: GRFL_0161.
Step 4: D-erythro-3-Methylmalate <=> 2-Oxobutanoate. 2-Oxobutanoate + CO2 + NADH + H+ <=> D-erythro-3-Methylmalate + NAD+ (R00994, EC 1.1.1.85). Catalysed by 3-isopropylmalate dehydrogenase: GRFL_0162.

Reaction sequence 68 (genes listed for only part of it):
Step 1: Hydroxyproline <=> cis-4-Hydroxy-D-proline (R03296, EC 5.1.1.8). Catalysed by 4-hydroxyproline epimerase: GRFL_0580.
Step 2: cis-4-Hydroxy-D-proline <=> 1-Pyrroline-4-hydroxy-2-carboxylate. Reaction R11428. No gene is listed for this step.
Step 3: 1-Pyrroline-4-hydroxy-2-carboxylate <=> 2,5-Dioxopentanoate. 1-Pyrroline-4-hydroxy-2-carboxylate + H2O <=> 2,5-Dioxopentanoate + Ammonia (R02280, EC 3.5.4.22). Catalysed by 1-pyrroline-4-hydroxy-2-carboxylate deaminase: GRFL_0582.
Step 4: 2,5-Dioxopentanoate <=> 2-Oxoglutarate. 2,5-Dioxopentanoate + NADP+ + H2O <=> 2-Oxoglutarate + NADPH + H+ (R00264, EC 1.2.1.26, 1.2.1.3). Catalysed by aldehyde dehydrogenase (NAD+): GRFL_2189; 2,5-dioxopentanoate dehydrogenase: GRFL_0581.

Reaction sequence 69 (genes listed for only part of it):
Step 1: UDP-N-acetyl-alpha-D-glucosamine <=> UDP-N-acetyl-2-amino-2-deoxy-D-glucuronate. Reaction R00421 (GRFL_0106), as in step 1 of reaction sequence 33.
Step 2: UDP-N-acetyl-2-amino-2-deoxy-D-glucuronate <=> UDP-2-acetamido-2-deoxy-alpha-D-ribo-hex-3-uluronate. Reaction R10140. No gene is listed for this step.
Step 3: UDP-2-acetamido-2-deoxy-alpha-D-ribo-hex-3-uluronate <=> UDP-2-acetamido-3-amino-2,3-dideoxy-alpha-D-glucuronate. UDP-2-acetamido-2-deoxy-alpha-D-ribo-hex-3-uluronate + L-Glutamate <=> UDP-2-acetamido-3-amino-2,3-dideoxy-alpha-D-glucuronate + 2-Oxoglutarate (R10141, EC 2.6.1.98). Catalysed by UDP-2-acetamido-2-deoxy-ribo-hexuluronate aminotransferase: GRFL_2059.
Step 4: UDP-2-acetamido-3-amino-2,3-dideoxy-alpha-D-glucuronate <=> UDP-2,3-diacetamido-2,3-dideoxy-alpha-D-glucuronate. Acetyl-CoA + UDP-2-acetamido-3-amino-2,3-dideoxy-alpha-D-glucuronate <=> CoA + UDP-2,3-diacetamido-2,3-dideoxy-alpha-D-glucuronate (R10100, EC 2.3.1.201). Catalysed by UDP-2-acetamido-3-amino-2,3-dideoxy-glucuronate N-acetyltransferase: GRFL_0099.
Step 5: UDP-2,3-diacetamido-2,3-dideoxy-alpha-D-glucuronate <=> UDP-2,3-diacetamido-2,3-dideoxy-alpha-D-mannuronate. Reaction R09600. No gene is listed for this step.

Reaction sequence 70 (genes listed for only part of it):
Step 1: 3-Phospho-D-glycerate <=> 3-Phosphonooxypyruvate. 3-Phospho-D-glycerate + NAD+ <=> 3-Phosphonooxypyruvate + NADH + H+ (R01513, EC 1.1.1.95). Catalysed by D-3-phosphoglycerate dehydrogenase / 2-oxoglutarate reductase: GRFL_0262, GRFL_1674, GRFL_3154.
Step 2: 3-Phosphonooxypyruvate <=> O-Phospho-L-serine. O-Phospho-L-serine + 2-Oxoglutarate <=> 3-Phosphonooxypyruvate + L-Glutamate (R04173, EC 2.6.1.52). Catalysed by phosphoserine aminotransferase: GRFL_3155.
Step 3: O-Phospho-L-serine <=> L-Serine. Reaction R00582. No gene is listed for this step.

Reaction sequence 71 (genes listed for only part of it):
Step 1: Lycopene <=> delta-Carotene. Reaction R06963. No gene is listed for this step.
Step 2: delta-Carotene <=> alpha-Carotene (R06962, EC 5.5.1.19). Catalysed by lycopene beta-cyclase: GRFL_0485.
Step 3: alpha-Carotene <=> Zeinoxanthin. alpha-Carotene + 2 Reduced ferredoxin + H+ + Oxygen <=> Zeinoxanthin + 2 Oxidized ferredoxin + H2O (R07530, EC 1.14.15.24). Catalysed by beta-carotene 3-hydroxylase: GRFL_0484.
Step 4: Zeinoxanthin <=> Lutein. Reaction R07531. No gene is listed for this step.

Further reactions:
- (S)-3-Hydroxyhexadecanoyl-CoA <=> 3-Oxopalmitoyl-CoA. (S)-3-Hydroxyhexadecanoyl-CoA + NAD+ <=> 3-Oxopalmitoyl-CoA + NADH + H+ (R04737, EC 1.1.1.35). Catalysed by 3-hydroxyacyl-CoA dehydrogenase: GRFL_2929.
- 3-Oxopalmitoyl-CoA <=> Tetradecanoyl-CoA + Acetyl-CoA. Tetradecanoyl-CoA + Acetyl-CoA <=> CoA + 3-Oxopalmitoyl-CoA (R03991, EC 2.3.1.16). Catalysed by acetyl-CoA acyltransferase: GRFL_2927.
- (S)-3-Hydroxytetradecanoyl-CoA <=> 3-Oxotetradecanoyl-CoA. (S)-3-Hydroxytetradecanoyl-CoA + NAD+ <=> 3-Oxotetradecanoyl-CoA + NADH (R04739, EC 1.1.1.35). Catalysed by 3-hydroxyacyl-CoA dehydrogenase: GRFL_2929.
- 3-Oxotetradecanoyl-CoA <=> Lauroyl-CoA + Acetyl-CoA. Lauroyl-CoA + Acetyl-CoA <=> CoA + 3-Oxotetradecanoyl-CoA (R03858, EC 2.3.1.16). Catalysed by acetyl-CoA acyltransferase: GRFL_2927.
- (S)-3-Hydroxydodecanoyl-CoA <=> 3-Oxododecanoyl-CoA. (S)-3-Hydroxydodecanoyl-CoA + NAD+ <=> 3-Oxododecanoyl-CoA + NADH + H+ (R04741, EC 1.1.1.35). Catalysed by 3-hydroxyacyl-CoA dehydrogenase: GRFL_2929.
- 3-Oxododecanoyl-CoA <=> Decanoyl-CoA + Acetyl-CoA. Decanoyl-CoA + Acetyl-CoA <=> CoA + 3-Oxododecanoyl-CoA (R04742, EC 2.3.1.16). Catalysed by acetyl-CoA acyltransferase: GRFL_2927.
- (S)-Hydroxydecanoyl-CoA <=> 3-Oxodecanoyl-CoA. (S)-Hydroxydecanoyl-CoA + NAD+ <=> 3-Oxodecanoyl-CoA + NADH + H+ (R04743, EC 1.1.1.35). Catalysed by 3-hydroxyacyl-CoA dehydrogenase: GRFL_2929.
- 3-Oxodecanoyl-CoA <=> Octanoyl-CoA + Acetyl-CoA. Octanoyl-CoA + Acetyl-CoA <=> CoA + 3-Oxodecanoyl-CoA (R03778, EC 2.3.1.16). Catalysed by acetyl-CoA acyltransferase: GRFL_2927.
- (S)-3-Hydroxyoctanoyl-CoA <=> 3-Oxooctanoyl-CoA. (S)-3-Hydroxyoctanoyl-CoA + NAD+ <=> 3-Oxooctanoyl-CoA + NADH + H+ (R04745, EC 1.1.1.35). Catalysed by 3-hydroxyacyl-CoA dehydrogenase: GRFL_2929.
- 3-Oxooctanoyl-CoA <=> Hexanoyl-CoA + Acetyl-CoA. Hexanoyl-CoA + Acetyl-CoA <=> CoA + 3-Oxooctanoyl-CoA (R04747, EC 2.3.1.16). Catalysed by acetyl-CoA acyltransferase: GRFL_2927.
- (S)-Hydroxyhexanoyl-CoA <=> 3-Oxohexanoyl-CoA. (S)-Hydroxyhexanoyl-CoA + NAD+ <=> 3-Oxohexanoyl-CoA + NADH + H+ (R04748, EC 1.1.1.35). Catalysed by 3-hydroxyacyl-CoA dehydrogenase: GRFL_2929.
- 3-Oxohexanoyl-CoA <=> Butanoyl-CoA + Acetyl-CoA. Acetyl-CoA + Butanoyl-CoA <=> CoA + 3-Oxohexanoyl-CoA (R01177, EC 2.3.1.16, 2.3.1.9). Catalysed by acetyl-CoA C-acetyltransferase: GRFL_3196; acetyl-CoA acyltransferase: GRFL_2927.
- Crotonoyl-CoA <=> (S)-3-Hydroxybutanoyl-CoA. (S)-3-Hydroxybutanoyl-CoA <=> Crotonoyl-CoA + H2O (R03026, EC 4.2.1.150). Catalysed by short-chain-enoyl-CoA hydratase: GRFL_1292.
- (S)-3-Hydroxybutanoyl-CoA <=> Acetoacetyl-CoA. (S)-3-Hydroxybutanoyl-CoA + NAD+ <=> Acetoacetyl-CoA + NADH + H+ (R01975, EC 1.1.1.35). Catalysed by 3-hydroxyacyl-CoA dehydrogenase: GRFL_2929.
- 3-Oxopropanoate <=> 3-Hydroxypropanoate. 3-Hydroxypropanoate + NADP+ <=> 3-Oxopropanoate + NADPH + H+ (R09289, EC 1.1.1.-). Catalysed by 3-hydroxy acid dehydrogenase / malonic semialdehyde reductase: GRFL_1517.
- Succinate semialdehyde <=> 4-Hydroxybutanoic acid. 4-Hydroxybutanoic acid + NADP+ <=> Succinate semialdehyde + H+ + NADPH (R09281, EC 1.1.1.-). Catalysed by glyoxylate/succinic semialdehyde reductase: GRFL_3267.
- Catechol <=> 2-Hydroxymuconate semialdehyde. Catechol + Oxygen <=> 2-Hydroxymuconate semialdehyde (R00816, EC 1.13.11.2). Catalysed by catechol 2,3-dioxygenase: GRFL_2775.
- 4-Hydroxy-2-oxopentanoate <=> Pyruvate + Acetaldehyde. Acetaldehyde + Pyruvate <=> 4-Hydroxy-2-oxopentanoate (R00750, EC 4.1.3.39). Catalysed by 4-hydroxy 2-oxovalerate aldolase: GRFL_0092.
- 4-Methylcatechol <=> 2-Hydroxy-5-methyl-cis,cis-muconic semialdehyde. 4-Methylcatechol + Oxygen <=> 2-Hydroxy-5-methyl-cis,cis-muconic semialdehyde (R05295, EC 1.13.11.2). Catalysed by catechol 2,3-dioxygenase: GRFL_2775.
- 3-Oxo-OPC8-CoA <=> OPC6-CoA. OPC6-CoA + Acetyl-CoA <=> CoA + 3-Oxo-OPC8-CoA (R07891, EC 2.3.1.16). Catalysed by acetyl-CoA acyltransferase: GRFL_2927.
- 3-Oxo-OPC6-CoA <=> OPC4-CoA. OPC4-CoA + Acetyl-CoA <=> CoA + 3-Oxo-OPC6-CoA (R07895, EC 2.3.1.16). Catalysed by acetyl-CoA acyltransferase: GRFL_2927.
- 3-Oxo-OPC4-CoA <=> (+)-7-Isojasmonic acid CoA. (+)-7-Isojasmonic acid CoA + Acetyl-CoA <=> CoA + 3-Oxo-OPC4-CoA (R07899, EC 2.3.1.16). Catalysed by acetyl-CoA acyltransferase: GRFL_2927.
- (2S)-Ethylmalonyl-CoA <=> (2R)-Ethylmalonyl-CoA (R09979, EC 5.1.99.1). Catalysed by methylmalonyl-CoA/ethylmalonyl-CoA epimerase: GRFL_1422.
- 2-Oxoglutarate <=> L-Glutamate. L-Glutamate + NADP+ + H2O <=> 2-Oxoglutarate + Ammonia + NADPH + H+ (R00248, EC 1.4.1.13, 1.4.1.4). Catalysed by glutamate dehydrogenase (NADP+): GRFL_1269; glutamate synthase (NADPH) large chain: GRFL_0957; glutamate synthase (NADPH) small chain: GRFL_0958.
- D-Erythrose 4-phosphate + Glycerone phosphate <=> Sedoheptulose 1,7-bisphosphate. Sedoheptulose 1,7-bisphosphate <=> Glycerone phosphate + D-Erythrose 4-phosphate (R01829, EC 4.1.2.13). Catalysed by fructose-bisphosphate aldolase, class II: GRFL_2197; fructose-bisphosphate aldolase, class I: GRFL_2574, GRFL_3041.
- 5-Oxopentanoate <=> Glutarate. 5-Oxopentanoate + NAD+ + H2O <=> Glutarate + NADH + H+ (R02401, EC 1.2.1.20). Catalysed by succinate-semialdehyde dehydrogenase / glutarate-semialdehyde dehydrogenase: GRFL_2842, GRFL_3202.
- Glutaryl-CoA <=> Crotonoyl-CoA. Glutaryl-CoA + Electron-transferring flavoprotein <=> Crotonoyl-CoA + Reduced electron-transferring flavoprotein + CO2 (R02488, EC 1.3.8.6). Catalysed by glutaryl-CoA dehydrogenase: GRFL_1901, GRFL_2098.
- L-2-Aminoadipate 6-semialdehyde <=> L-2-Aminoadipate (R13037). Catalysed by L-aminoadipate-semialdehyde dehydrogenase: GRFL_1508.
- Hydroxypyruvate <=> D-Glycerate. D-Glycerate + NAD+ <=> Hydroxypyruvate + NADH + H+ (R01388, EC 1.1.1.81). Catalysed by glyoxylate/hydroxypyruvate reductase: GRFL_2097.
- Hydroxypyruvate <=> D-Glycerate. D-Glycerate + NADP+ <=> Hydroxypyruvate + NADPH + H+ (R01392, EC 1.1.1.79, 1.1.1.81). Catalysed by glyoxylate/hydroxypyruvate reductase: GRFL_2097; glyoxylate/succinic semialdehyde reductase: GRFL_3267.
- Uridine <=> alpha-D-Ribose 1-phosphate. Uridine + Orthophosphate <=> Uracil + alpha-D-Ribose 1-phosphate (R01876, EC 2.4.2.3). Catalysed by uridine phosphorylase: GRFL_3290.
- Thiamin monophosphate <=> Thiamin diphosphate. ATP + Thiamin monophosphate <=> ADP + Thiamin diphosphate (R00617, EC 2.7.4.16). Catalysed by thiamine-monophosphate kinase: GRFL_1225.
- 2-Methoxy-6-all-trans-polyprenyl-1,4-benzoquinol <=> 5-Methoxy-2-methyl-3-(all-trans-polyprenyl)benzene-1,4-diol. S-Adenosyl-L-methionine + 2-Methoxy-6-all-trans-polyprenyl-1,4-benzoquinol <=> S-Adenosyl-L-homocysteine + 5-Methoxy-2-methyl-3-(all-trans-polyprenyl)benzene-1,4-diol (R09737, EC 2.1.1.201). Catalysed by demethylmenaquinone methyltransferase / 2-methoxy-6-polyprenyl-1,4-benzoquinol methylase: GRFL_2201.
- D-Xylulose <=> D-Xylulose 5-phosphate. ATP + D-Xylulose <=> ADP + D-Xylulose 5-phosphate (R01639, EC 2.7.1.17). Catalysed by xylulokinase: GRFL_0340.
- Cob(II)yrinate a,c diamide <=> Adenosyl cobyrinate a,c diamide. 2 ATP + 2 Cob(II)yrinate a,c diamide + [Reduced NADPH---hemoprotein reductase] <=> 2 Triphosphate + 2 Adenosyl cobyrinate a,c diamide + [Oxidized NADPH---hemoprotein reductase] (R12184, EC 2.5.1.17). Catalysed by cob(I)alamin adenosyltransferase: GRFL_2357.
- trans-Cinnamate <=> cis-3-(3-Carboxyethenyl)-3,5-cyclohexadiene-1,2-diol. trans-Cinnamate + Oxygen + NADH + H+ <=> cis-3-(3-Carboxyethenyl)-3,5-cyclohexadiene-1,2-diol + NAD+ (R06783, EC 1.14.12.19). Catalysed by 3-phenylpropionate/trans-cinnamate dioxygenase ferredoxin reductase component: GRFL_1778.
- 2-Hydroxy-6-ketononatrienedioate <=> 2-Hydroxy-2,4-pentadienoate. 2-Hydroxy-6-ketononatrienedioate + H2O <=> 2-Hydroxy-2,4-pentadienoate + Fumarate (R06789, EC 3.7.1.14). Catalysed by 2-hydroxy-6-oxonona-2,4-dienedioate hydrolase: GRFL_0741.
- (GlcA)2 (GlcNAc)1 (S)1 <=> (GlcA)1 (GlcNAc)1 (S)1. G13040 + H2O <=> G09660 + D-Glucuronate (R07818, EC 3.2.1.31). Catalysed by beta-glucuronidase: GRFL_2250.
- Phenylacetic acid <=> Phenylacetyl-CoA. ATP + Phenylacetic acid + CoA <=> AMP + Diphosphate + Phenylacetyl-CoA (R02539, EC 6.2.1.30). Catalysed by phenylacetate-CoA ligase: GRFL_3322.
- Phenylacetyl-CoA <=> 2-(1,2-Epoxy-1,2-dihydrophenyl)acetyl-CoA. Phenylacetyl-CoA + Oxygen + NADPH + H+ <=> 2-(1,2-Epoxy-1,2-dihydrophenyl)acetyl-CoA + H2O + NADP+ (R09838, EC 1.14.13.149). Catalysed by ring-1,2-phenylacetyl-CoA epoxidase subunit PaaE: GRFL_1351.
- (3S)-3-Hydroxyadipyl-CoA <=> 3-Oxoadipyl-CoA. (3S)-3-Hydroxyadipyl-CoA + NAD+ <=> 3-Oxoadipyl-CoA + NADH + H+ (R06941, EC 1.1.1.157). Catalysed by 3-hydroxybutyryl-CoA dehydrogenase: GRFL_0406.
- 3-Oxoadipyl-CoA <=> Succinyl-CoA. Succinyl-CoA + Acetyl-CoA <=> CoA + 3-Oxoadipyl-CoA (R00829, EC 2.3.1.16). Catalysed by acetyl-CoA acyltransferase: GRFL_2927.
- 3,4-Dihydroxy-L-phenylalanine <=> 4,5-seco-Dopa. 3,4-Dihydroxy-L-phenylalanine + Oxygen <=> 4,5-seco-Dopa (R08836, EC 1.13.11.-). Catalysed by 4,5-DOPA dioxygenase extradiol: GRFL_0384.
- Coproporphyrin III <=> Fe-coproporphyrin III. Fe-coproporphyrin III + 2 H+ <=> Coproporphyrin III + Fe2+ (R11329, EC 4.99.1.9). Catalysed by protoporphyrin/coproporphyrin ferrochelatase: GRFL_1297.
- (Z)-But-2-ene-1,2,3-tricarboxylate <=> (2S,3R)-3-Hydroxybutane-1,2,3-tricarboxylate. (2S,3R)-3-Hydroxybutane-1,2,3-tricarboxylate <=> (Z)-But-2-ene-1,2,3-tricarboxylate + H2O (R04425, EC 4.2.1.99). Catalysed by aconitate hydratase A / 2-methylisocitrate dehydratase: GRFL_0487.
- L-Leucine <=> 4-Methyl-2-oxopentanoate. L-Leucine + 2-Oxoglutarate <=> 4-Methyl-2-oxopentanoate + L-Glutamate (R01090, EC 2.6.1.42). Catalysed by branched-chain amino acid aminotransferase: GRFL_2327, GRFL_3123.
- 4-Methyl-2-oxopentanoate + Thiamin diphosphate <=> 3-Methyl-1-hydroxybutyl-ThPP + CO2 (R07601, EC 1.2.4.4). Catalysed by 2-oxoisovalerate dehydrogenase E1 component: GRFL_3286.
- 3-Methyl-1-hydroxybutyl-ThPP + Enzyme N6-(lipoyl)lysine <=> [Dihydrolipoyllysine-residue (2-methylpropanoyl)transferase] S-(3-methylbutanoyl)dihydrolipoyllysine + Thiamin diphosphate (R07602, EC 1.2.4.4). Catalysed by 2-oxoisovalerate dehydrogenase E1 component: GRFL_3286.
- 3-Methylcrotonyl-CoA <=> 3-Methylglutaconyl-CoA. ATP + 3-Methylcrotonyl-CoA + HCO3- <=> ADP + Orthophosphate + 3-Methylglutaconyl-CoA (R04138, EC 6.4.1.4). Catalysed by 3-methylcrotonyl-CoA carboxylase beta subunit: GRFL_2509.
- (S)-3-Hydroxy-3-methylglutaryl-CoA <=> Acetoacetate. (S)-3-Hydroxy-3-methylglutaryl-CoA <=> Acetyl-CoA + Acetoacetate (R01360, EC 4.1.3.4). Catalysed by hydroxymethylglutaryl-CoA lyase: GRFL_0501.
- L-Galactose <=> L-Galactono-1,4-lactone. L-Galactose + NAD+ <=> L-Galactono-1,4-lactone + NADH + H+ (R07675, EC 1.1.1.122). Catalysed by D-threo-aldose 1-dehydrogenase: GRFL_2858.
- D-Glyceraldehyde 3-phosphate + Pyruvate <=> 1-Deoxy-D-xylulose 5-phosphate. Pyruvate + D-Glyceraldehyde 3-phosphate <=> 1-Deoxy-D-xylulose 5-phosphate + CO2 (R05636, EC 2.2.1.7). Catalysed by 1-deoxy-D-xylulose-5-phosphate synthase: GRFL_1573.
- Anthraniloyl-CoA <=> 2-Methylquinolin-4-ol. Anthraniloyl-CoA + 2 Malonyl-CoA <=> 2-Methylquinolin-4-ol + 3 CO2 + 3 CoA (R12049, EC 2.3.1.-). Catalysed by acyl carrier protein: GRFL_1491, GRFL_3332.
- Indoleglycerol phosphate <=> Indole. Indoleglycerol phosphate <=> Indole + D-Glyceraldehyde 3-phosphate (R02340, EC 4.2.1.20). Catalysed by tryptophan synthase alpha chain: GRFL_0644; tryptophan synthase beta chain: GRFL_0643.
- Nitric oxide <=> Nitrous oxide. 2 Nitric oxide + 2 Ferrocytochrome c + 2 H+ <=> Nitrous oxide + 2 Ferricytochrome c + H2O (R00294, EC 1.7.2.5). Catalysed by nitric oxide reductase subunit B: GRFL_0382.
- Acetate <=> Acetyl-CoA. ATP + Acetate + CoA <=> AMP + Diphosphate + Acetyl-CoA (R00235, EC 6.2.1.1). Catalysed by acetyl-CoA synthetase: GRFL_0007.
- 5,10-Methylenetetrahydrofolate <=> 5-Methyltetrahydrofolate. 5-Methyltetrahydrofolate + NAD+ <=> 5,10-Methylenetetrahydrofolate + NADH + H+ (R07168, EC 1.5.1.54). Catalysed by methylenetetrahydrofolate reductase (NADH): GRFL_2116.
- 2-Oxo-3-hydroxy-4-phosphobutanoate <=> O-Phospho-4-hydroxy-L-threonine. O-Phospho-4-hydroxy-L-threonine + 2-Oxoglutarate <=> 2-Oxo-3-hydroxy-4-phosphobutanoate + L-Glutamate (R05085, EC 2.6.1.52). Catalysed by phosphoserine aminotransferase: GRFL_3155.
- 3-Amino-2-oxopropyl phosphate <=> Pyridoxine phosphate. 3-Amino-2-oxopropyl phosphate + 1-Deoxy-D-xylulose 5-phosphate <=> Pyridoxine phosphate + Orthophosphate + 2 H2O (R05838, EC 2.6.99.2). Catalysed by pyridoxine 5-phosphate synthase: GRFL_2004.
- Pyridoxine phosphate <=> Pyridoxal phosphate. Pyridoxine phosphate + Oxygen <=> Hydrogen peroxide + Pyridoxal phosphate (R00278, EC 1.4.3.5). Catalysed by pyridoxamine 5'-phosphate oxidase: GRFL_3572.
- D-Glyceraldehyde 3-phosphate <=> 3-Phospho-D-glycerate. D-Glyceraldehyde 3-phosphate + NADP+ + H2O <=> 3-Phospho-D-glycerate + NADPH + H+ (R01058, EC 1.2.1.9). Catalysed by glyceraldehyde-3-phosphate dehydrogenase (NADP+): GRFL_0261.
- Thiamin monophosphate <=> Thiamine. Thiamin monophosphate + H2O <=> Thiamine + Orthophosphate (R02135, EC 3.1.3.100). Catalysed by ribosome biogenesis GTPase / thiamine phosphate phosphatase: GRFL_2124.
- 2-trans,6-trans-Farnesal <=> Farnesoic acid. 2-trans,6-trans-Farnesal + NAD+ + H2O <=> Farnesoic acid + NADH + H+ (R08146, EC 1.2.1.3). Catalysed by aldehyde dehydrogenase (NAD+): GRFL_2189.
- ADP-glucose <=> Amylose. ADP-glucose + Amylose <=> ADP + Amylose (R02421, EC 2.4.1.21). Catalysed by starch synthase: GRFL_0767, GRFL_1705.
- Amylose <=> Starch (R02110, EC 2.4.1.18). Catalysed by 1,4-alpha-glucan branching enzyme: GRFL_0036, GRFL_1071.
- L-Threonine <=> 2-Oxobutanoate. L-Threonine <=> 2-Oxobutanoate + Ammonia (R00996, EC 4.3.1.19). Catalysed by threonine dehydratase: GRFL_0172.
- (Gal)1 (GlcNAc)2 (S)1 <=> (Gal)1 (GlcNAc)1 (S)1. G13074 + H2O <=> G01391 + N-Acetyl-D-glucosamine (R07809, EC 3.2.1.52). Catalysed by hexosaminidase: GRFL_0306, GRFL_1402.
- (Gal)1 (GlcNAc)2 (S)2 <=> (Gal)1 (GlcNAc)1 (S)1. G13073 + H2O <=> G01391 + N-Acetyl-D-glucosamine 6-sulfate (R07810, EC 3.2.1.52). Catalysed by hexosaminidase: GRFL_0306, GRFL_1402.
- 7,8-Dihydroneopterin 3'-triphosphate <=> 6-Pyruvoyltetrahydropterin. 7,8-Dihydroneopterin 3'-triphosphate <=> 6-Pyruvoyltetrahydropterin + Triphosphate (R04286, EC 4.2.3.12). Catalysed by 6-pyruvoyltetrahydropterin/6-carboxytetrahydropterin synthase: GRFL_1473, GRFL_2457.
- L-Serine <=> O-Acetyl-L-serine. L-Serine + Acetyl-CoA <=> O-Acetyl-L-serine + CoA (R00586, EC 2.3.1.30). Catalysed by serine O-acetyltransferase: GRFL_3223.
- Ammonia <=> L-Glutamine. ATP + L-Glutamate + Ammonia <=> ADP + Orthophosphate + L-Glutamine (R00253, EC 6.3.1.2). Catalysed by glutamine synthetase: GRFL_2302, GRFL_2303.
- (2R)-3-Sulfolactate <=> 3-Sulfopyruvate. (2R)-3-Sulfolactate + NAD+ <=> 3-Sulfopyruvate + NADH + H+ (R07136, EC 1.1.1.37). Catalysed by malate dehydrogenase: GRFL_0715.
- N-Acetylornithine <=> L-Ornithine. N-Acetylornithine + H2O <=> Acetate + L-Ornithine (R00669, EC 3.5.1.16). Catalysed by acetylornithine deacetylase: GRFL_0164.
- 3-Dehydrosphinganine <=> Sphinganine. Sphinganine + NADP+ <=> 3-Dehydrosphinganine + NADPH + H+ (R02978, EC 1.1.1.102). Catalysed by 3-dehydrosphinganine reductase: GRFL_2552.
- L-Ribulose 5-phosphate <=> D-Xylulose 5-phosphate (R05850, EC 5.1.3.4). Catalysed by L-ribulose-5-phosphate 4-epimerase: GRFL_2266.
- (GalNAc)2 (GlcA)1 (S)2 <=> (GalNAc)2 (GlcA)1 (S)1. G12336 + H2O <=> G13043 + Sulfate (R07823, EC 3.1.6.12). Catalysed by arylsulfatase B: GRFL_1426.
- N-Succinyl-L-glutamate <=> L-Glutamate. N-Succinyl-L-glutamate + H2O <=> L-Glutamate + Succinate (R00411, EC 3.5.1.96). Catalysed by succinylglutamate desuccinylase: GRFL_3471.
- L-Serine <=> Pyruvate. L-Serine <=> Pyruvate + Ammonia (R00220, EC 4.3.1.17, 4.3.1.19). Catalysed by L-serine dehydratase: GRFL_0149; threonine dehydratase: GRFL_0172.
- 3-Aminopropanal <=> beta-Alanine. 3-Aminopropanal + NAD+ + H2O <=> beta-Alanine + NADH + H+ (R00904, EC 1.2.1.3). Catalysed by aldehyde dehydrogenase (NAD+): GRFL_2189.
- 8-Amino-7-(carboxyamino)nonanoate <=> Dethiobiotin. 8-Amino-7-(carboxyamino)nonanoate + ATP <=> Dethiobiotin + ADP + Orthophosphate (R12934, EC 6.3.3.3). Catalysed by dethiobiotin synthetase: GRFL_1726.
- L-Histidine <=> Hercynine. L-Histidine + 3 S-Adenosyl-L-methionine + H+ <=> Hercynine + 3 S-Adenosyl-L-homocysteine (R01169, EC 2.1.1.44). Catalysed by L-histidine Nalpha-methyltransferase: GRFL_2069.
- L-Arginine <=> Agmatine. L-Arginine <=> Agmatine + CO2 (R00566, EC 4.1.1.19). Catalysed by arginine decarboxylase: GRFL_1789.
- N4-Acetylaminobutanal <=> 4-Acetamidobutanoate. N4-Acetylaminobutanal + NAD+ + H2O <=> 4-Acetamidobutanoate + NADH + H+ (R05050, EC 1.2.1.3). Catalysed by aldehyde dehydrogenase (NAD+): GRFL_2189.
- (S)-Malate <=> Pyruvate + CO2. (S)-Malate + NADP+ <=> Pyruvate + CO2 + NADPH + H+ (R00216, EC 1.1.1.40). Catalysed by malate dehydrogenase (oxaloacetate-decarboxylating)(NADP+): GRFL_1966.
- 1-Acyl-sn-glycerol 3-phosphate <=> Phosphatidate. Phosphatidate + CoA <=> 1-Acyl-sn-glycerol 3-phosphate + Acyl-CoA (R02241, EC 2.3.1.51). Catalysed by 1-acyl-sn-glycerol-3-phosphate acyltransferase: GRFL_1289, GRFL_1327.
- Canthaxanthin <=> Phoenicoxanthin. Canthaxanthin + 2 Reduced ferredoxin + H+ + Oxygen <=> Phoenicoxanthin + 2 Oxidized ferredoxin + H2O (R07568, EC 1.14.15.24). Catalysed by beta-carotene 3-hydroxylase: GRFL_0484.
- Phoenicoxanthin <=> Astaxanthin. Phoenicoxanthin + 2 Reduced ferredoxin + H+ + Oxygen <=> Astaxanthin + 2 Oxidized ferredoxin + H2O (R07572, EC 1.14.15.24). Catalysed by beta-carotene 3-hydroxylase: GRFL_0484.
- 1,6-Anhydro-N-acetyl-beta-muramate <=> N-Acetylmuramic acid 6-phosphate. ATP + 1,6-Anhydro-N-acetyl-beta-muramate + H2O <=> ADP + N-Acetylmuramic acid 6-phosphate (R12755, EC 2.7.1.170). Catalysed by anhydro-N-acetylmuramic acid kinase: GRFL_0954.
- Prephenate <=> 3-(4-Hydroxyphenyl)pyruvate. Prephenate + NAD+ <=> 3-(4-Hydroxyphenyl)pyruvate + CO2 + NADH + H+ (R01728, EC 1.3.1.12). Catalysed by prephenate dehydrogenase: GRFL_2122.
- Succinate semialdehyde <=> Succinate. Succinate semialdehyde + NAD+ + H2O <=> Succinate + NADH + H+ (R00713, EC 1.2.1.16). Catalysed by succinate-semialdehyde dehydrogenase / glutarate-semialdehyde dehydrogenase: GRFL_2842, GRFL_3202.
- Succinate semialdehyde <=> Succinate. Succinate semialdehyde + NADP+ + H2O <=> Succinate + NADPH + H+ (R00714, EC 1.2.1.16, 1.2.1.79). Catalysed by succinate-semialdehyde dehydrogenase / glutarate-semialdehyde dehydrogenase: GRFL_2842, GRFL_3202.
- alpha-D-Glucose 6-phosphate <=> D-Glucose 1-phosphate. D-Glucose 1-phosphate <=> alpha-D-Glucose 6-phosphate (R00959, EC 5.4.2.2). Catalysed by phosphoglucomutase: GRFL_2942.
- Pectin <=> Pectate. Pectin + n H2O <=> n Methanol + Pectate (R02362, EC 3.1.1.11). Catalysed by pectinesterase: GRFL_2180.
- L-Arogenate <=> L-Phenylalanine. L-Arogenate <=> L-Phenylalanine + H2O + CO2 (R00691, EC 4.2.1.51). Catalysed by prephenate dehydratase: GRFL_2120.
- L-Glutamate 5-semialdehyde <=> L-Glutamate. L-Glutamate 5-semialdehyde + NADP+ + H2O <=> L-Glutamate + NADPH + H+ (R13148, EC 1.2.1.88). Catalysed by 1-pyrroline-5-carboxylate dehydrogenase: GRFL_2211.
- UDP-glucuronate <=> UDP-D-xylose. UDP-glucuronate <=> UDP-D-xylose + CO2 (R01384, EC 4.1.1.35). Catalysed by UDP-glucuronate decarboxylase: GRFL_0104.
- gamma-L-Glutamyl-L-cysteine <=> Glutathione. ATP + gamma-L-Glutamyl-L-cysteine + Glycine <=> ADP + Orthophosphate + Glutathione (R00497, EC 6.3.2.3). Catalysed by glutathione synthase: GRFL_3470.
- D-Glucose 1-phosphate <=> D-Glucose 6-phosphate (R08639, EC 5.4.2.2). Catalysed by phosphoglucomutase: GRFL_2942.
- Thiosulfate <=> Tetrathionate. 2 Thiosulfate + 2 Ferricytochrome c <=> Tetrathionate + 2 Ferrocytochrome c (R00029, EC 1.8.2.2). Catalysed by thiosulfate dehydrogenase: GRFL_0624, GRFL_3386.
- UDP-N-acetyl-alpha-D-glucosamine <=> UDP-N-acetyl-D-mannosamine (R00420, EC 5.1.3.14). Catalysed by UDP-N-acetylglucosamine 2-epimerase (non-hydrolysing): GRFL_2388.
- Hexadecanoic acid <=> Palmitoyl-CoA. ATP + Hexadecanoic acid + CoA <=> AMP + Palmitoyl-CoA + Diphosphate (R01280, EC 6.2.1.3). Catalysed by long-chain-fatty-acid---CoA ligase: GRFL_2931.
- D-Ribose 5-phosphate <=> 5-Phospho-alpha-D-ribose 1-diphosphate. ATP + D-Ribose 5-phosphate <=> AMP + 5-Phospho-alpha-D-ribose 1-diphosphate (R01049, EC 2.7.6.1). Catalysed by ribose-phosphate pyrophosphokinase: GRFL_1662, GRFL_3050.
- Thiosulfate <=> Sulfate. Thiosulfate + 5 H2O + 8 Ferricytochrome c <=> 2 Sulfate + 8 Ferrocytochrome c + 10 H+ (R10151). Catalysed by S-sulfosulfanyl-L-cysteine sulfohydrolase: GRFL_3389.
- Plastoquinol + Oxidized plastocyanin => Plastoquinone + Reduced plastocyanin. Plastoquinol + 2 Oxidized plastocyanin + 2 H+ <=> Plastoquinone + 2 Reduced plastocyanin + 4 H+ (R03817, EC 7.1.1.6). Catalysed by cytochrome b6-f complex iron-sulfur subunit: GRFL_1854.
- 2-Oxoadipate <=> Glutaryl-CoA. 2-Oxoadipate + CoA + NAD+ <=> Glutaryl-CoA + CO2 + NADH + H+ (R01933, EC 1.2.1.-). Catalysed by dihydrolipoyl dehydrogenase: GRFL_0226, GRFL_3427, GRFL_3601; 2-oxoglutarate dehydrogenase E2 component (dihydrolipoamide succinyltransferase): GRFL_1172, GRFL_2560.
- Malonyl-[acyl-carrier protein] + Hexadecanoyl-[acp] <=> 3-Oxostearoyl-[acp]. Hexadecanoyl-[acp] + Malonyl-[acyl-carrier protein] <=> 3-Oxostearoyl-[acp] + Acyl-carrier protein + CO2 (R07762, EC 2.3.1.179, 2.3.1.41). Catalysed by 3-oxoacyl-[acyl-carrier-protein] synthase I: GRFL_3334; 3-oxoacyl-[acyl-carrier-protein] synthase II: GRFL_1492, GRFL_3331.
- 3-Oxostearoyl-[acp] <=> (3R)-3-Hydroxyoctadecanoyl-[acyl-carrier protein]. 3-Oxostearoyl-[acp] + NADPH + H+ <=> (3R)-3-Hydroxyoctadecanoyl-[acyl-carrier protein] + NADP+ (R07763, EC 1.1.1.100). Catalysed by 3-oxoacyl-[acyl-carrier protein] reductase: GRFL_3338, GRFL_3496.
- (3R)-3-Hydroxyoctadecanoyl-[acyl-carrier protein] <=> (2E)-Octadecenoyl-[acp]. (3R)-3-Hydroxyoctadecanoyl-[acyl-carrier protein] <=> (2E)-Octadecenoyl-[acp] + H2O (R07764, EC 2.3.1.-, 4.2.1.-). Catalysed by 3-hydroxyacyl-[acyl-carrier-protein] dehydratase: GRFL_3326.
- (2E)-Octadecenoyl-[acp] <=> Octadecanoyl-[acyl-carrier protein]. (2E)-Octadecenoyl-[acp] + NADH + H+ <=> Octadecanoyl-[acyl-carrier protein] + NAD+ (R07765, EC 1.3.1.9). Catalysed by enoyl-[acyl-carrier protein] reductase I: GRFL_0419; enoyl-[acyl-carrier protein] reductase II: GRFL_2587.
- Retinol <=> Retinal. Retinol + NAD+ <=> Retinal + NADH + H+ (R02124, EC 1.1.1.1). Catalysed by alcohol dehydrogenase, propanol-preferring: GRFL_0151.
- Links beta-Carotene and Zeaxanthin. beta-Carotene + 4 Reduced ferredoxin + 2 H+ + 2 Oxygen <=> Zeaxanthin + 4 Oxidized ferredoxin + 2 H2O (R09747, EC 1.14.15.24). Catalysed by beta-carotene 3-hydroxylase: GRFL_0484.
- CoA <=> Acyl-carrier protein. CoA + Apo-[acyl-carrier protein] <=> Adenosine 3',5'-bisphosphate + Acyl-carrier protein (R01625, EC 2.7.8.-). Catalysed by 4'-phosphopantetheinyl transferase: GRFL_1161.
- Acyl-carrier protein <=> Pantetheine 4'-phosphate. Acyl-carrier protein + H2O <=> Pantetheine 4'-phosphate + Apo-[acyl-carrier protein] (R01623, EC 3.1.4.14). Catalysed by acyl carrier protein phosphodiesterase: GRFL_0121.
- Hexadecanoyl-[acp] <=> Hexadecenoyl-[acyl-carrier protein]. Hexadecanoyl-[acp] + 2 Reduced ferredoxin + Oxygen + 2 H+ <=> Hexadecenoyl-[acyl-carrier protein] + 2 Oxidized ferredoxin + 2 H2O (R08161, EC 1.14.19.2). Catalysed by acyl-[acyl-carrier protein] desaturase: GRFL_1514.
- Acetoacetyl-CoA <=> Acetoacetate. Succinyl-CoA + Acetoacetate <=> Succinate + Acetoacetyl-CoA (R00410, EC 2.8.3.5). Catalysed by 3-oxoacid CoA-transferase subunit A: GRFL_1316; 3-oxoacid CoA-transferase subunit B: GRFL_1315.
- Acetoacetyl-CoA <=> (S)-3-Hydroxybutanoyl-CoA. (S)-3-Hydroxybutanoyl-CoA + NADP+ <=> Acetoacetyl-CoA + NADPH + H+ (R01976, EC 1.1.1.157). Catalysed by 3-hydroxybutyryl-CoA dehydrogenase: GRFL_0406.
- Propanoyl-CoA <=> 2-Methylacetoacetyl-CoA. Propanoyl-CoA + Acetyl-CoA <=> CoA + 2-Methylacetoacetyl-CoA (R00927, EC 2.3.1.16). Catalysed by acetyl-CoA acyltransferase: GRFL_2927.
- 2,5-Dichloro-4-oxohex-2-enedioate <=> 2,5-Dichloro-carboxymethylenebut-2-en-4-olide. 2,5-Dichloro-carboxymethylenebut-2-en-4-olide + H2O <=> 2,5-Dichloro-4-oxohex-2-enedioate (R06835, EC 3.1.1.45). Catalysed by carboxymethylenebutenolidase: GRFL_2919.
- L-Glutamate <=> L-Glutamine. L-Glutamine + H2O <=> L-Glutamate + Ammonia (R00256, EC 3.5.1.2, 6.3.5.5). Catalysed by glutaminase: GRFL_0702; carbamoyl-phosphate synthase large subunit: GRFL_2955; carbamoyl-phosphate synthase small subunit: GRFL_0770.
- 2-Oxoglutaramate <=> 2-Oxoglutarate. 2-Oxoglutaramate + H2O <=> 2-Oxoglutarate + Ammonia (R00269, EC 3.5.1.3). Catalysed by omega-amidase: GRFL_1689.
- L-Glutamate <=> D-Glutamate (R00260, EC 5.1.1.3). Catalysed by glutamate racemase: GRFL_1995.
- 2-Oxoglutarate <=> L-Glutamate. 2 L-Glutamate + NADP+ <=> L-Glutamine + 2-Oxoglutarate + NADPH + H+ (R00114, EC 1.4.1.13). Catalysed by glutamate synthase (NADPH) large chain: GRFL_0957; glutamate synthase (NADPH) small chain: GRFL_0958.
- L-Glutamate <=> (S)-1-Pyrroline-5-carboxylate. (S)-1-Pyrroline-5-carboxylate + NAD+ + 2 H2O <=> L-Glutamate + NADH + H+ (R00707, EC 1.2.1.88). Catalysed by 1-pyrroline-5-carboxylate dehydrogenase: GRFL_2211.
- Glyoxylate <=> Glycolate. Glycolate + NADP+ <=> Glyoxylate + NADPH + H+ (R00465, EC 1.1.1.79). Catalysed by glyoxylate/hydroxypyruvate reductase: GRFL_2097; glyoxylate/succinic semialdehyde reductase: GRFL_3267.
- (4R)-4-Hydroxy-2-oxoglutarate <=> L-erythro-4-Hydroxyglutamate. L-erythro-4-Hydroxyglutamate + 2-Oxoglutarate <=> (4R)-4-Hydroxy-2-oxoglutarate + L-Glutamate (R05052, EC 2.6.1.1). Catalysed by aspartate aminotransferase: GRFL_0668, GRFL_2207.
- L-erythro-4-Hydroxyglutamate <=> L-1-Pyrroline-3-hydroxy-5-carboxylate. L-1-Pyrroline-3-hydroxy-5-carboxylate + NAD+ + 2 H2O <=> L-erythro-4-Hydroxyglutamate + NADH + H+ (R04444, EC 1.2.1.88). Catalysed by 1-pyrroline-5-carboxylate dehydrogenase: GRFL_2211.
- L-erythro-4-Hydroxyglutamate <=> L-1-Pyrroline-3-hydroxy-5-carboxylate. L-1-Pyrroline-3-hydroxy-5-carboxylate + NADP+ + 2 H2O <=> L-erythro-4-Hydroxyglutamate + NADPH + H+ (R04445, EC 1.2.1.88). Catalysed by 1-pyrroline-5-carboxylate dehydrogenase: GRFL_2211.

Name of this pathway: Metabolic pathways - Christiangramia flava
KEGG pathway gfl01100
